Cardiolipin Biosynthesis CL(13:0/i-13:0/i-18:0/19:0) (SMP0197330)

Organism: Homo sapiens
Category: Metabolite Pathway / Metabolic

Description:
Cardiolipin (CL) is an important component of the inner mitochondrial membrane where it constitutes about 20% of the total lipid composition. It is essential for the optimal function of numerous enzymes that are involved in mitochondrial energy metabolism (Wikipedia). Cardiolipin biosynthesis occurs mainly in the mitochondria, but there also exists an alternative synthesis route for CDP-diacylglycerol that takes place in the endoplasmic reticulum. This second route may supplement this pathway. All membrane-localized enzymes are coloured dark green in the image. First, dihydroxyacetone phosphate (or glycerone phosphate) from glycolysis is used by the cytosolic enzyme glycerol-3-phosphate dehydrogenase [NAD(+)] to synthesize sn-glycerol 3-phosphate. Second, the mitochondrial outer membrane enzyme glycerol-3-phosphate acyltransferase esterifies an acyl-group to the sn-1 position of sn-glycerol 3-phosphate to form 1-acyl-sn-glycerol 3-phosphate (lysophosphatidic acid or LPA). Third, the enzyme 1-acyl-sn-glycerol-3-phosphate acyltransferase converts LPA into phosphatidic acid (PA or 1,2-diacyl-sn-glycerol 3-phosphate) by esterifying an acyl-group to the sn-2 position of the glycerol backbone. PA is then transferred to the inner mitochondrial membrane to continue cardiolipin synthesis. Fourth, magnesium-dependent phosphatidate cytidylyltransferase catalyzes the conversion of PA into CDP-diacylglycerol. Fifth, CDP-diacylglycerol--glycerol-3-phosphate 3-phosphatidyltransferase synthesizes phosphatidylglycerophosphate (PGP). Sixth, phosphatidylglycerophosphatase and protein-tyrosine phosphatase dephosphorylates PGP to form phosphatidylglycerol (PG). Last, cardiolipin synthase catalyzes the synthesis of cardiolipin by transferring a phosphatidyl group from a second CDP-diacylglycerol to PG. It requires a divalent metal cation cofactor.

References:
PMID 16678169, PMID 21173190, PMID 22409430, PMID 18238778, PMID 24549054, PMID 7772607, PMID 14702039, PMID 17974005